One subsystem of 1950488.0 (lanl/friendlyNets), a genome-scale metabolic model of Bacteroidales bacterium UBA3543: 8 reactions and 6 genes.
The model file names no subsystems; reactions are grouped by the subsystem or pathway that their identifiers have in BiGG, VMH, KEGG or MetaCyc, so a group may be only a fragment of its pathway.

1. ATP:pantothenate 4'-phosphotransferase, EC 2.7.1.33
   PAN + ATP -> 4-phosphopantothenate + ADP + H+  (cytosol)
   Genes: MDA3821836.1

2. ATP:pantothenate 4'-phosphotransferase, EC 2.7.1.33
   N-Pantothenoylcysteine + ATP -> (R)-4'-Phosphopantothenoyl-L-cysteine + ADP + H+  (cytosol)
   Genes: MDA3821836.1

3. ATP:pantothenate 4'-phosphotransferase, EC 2.7.1.33, 2.7.1.34
   Pantetheine + ATP -> ADP + H+ + Phosphopantetheine  (cytosol)
   Genes: MDA3821836.1

4. 2,3-Dihydroxy-3-methylbutanoate:NADP+ oxidoreductase (isomerizing), EC 1.1.1.86
   ALCTT + NADPH + H+ <-> NADP + 2,3-Dihydroxy-isovalerate  (cytosol)
   Genes: MDA3824013.1

5. 2,3-Dihydroxy-3-methylbutanoate hydro-lyase, EC 4.2.1.9
   2,3-Dihydroxy-isovalerate -> 3-Methyl-2-oxobutanoate + H2O  (cytosol)
   Genes: MDA3821355.1 or MDA3821848.1

6. 5,10-Methylenetetrahydrofolate:3-methyl-2-oxobutanoate hydroxymethyltransferase, EC 2.1.2.11
   H2O + 3-Methyl-2-oxobutanoate + 5-10-Methylenetetrahydrofolate <-> 2-Dehydropantoate + Tetrahydrofolate  (cytosol)
   Genes: MDA3822024.1

7. [Acyl-carrier-protein] 4'-pantetheine-phosphohydrolase, EC 3.1.4.14
   H2O + ACP -> Phosphopantetheine + apo-ACP + 2 H+  (cytosol)
   Genes: MDA3821927.1

8. CoA:apo-[acyl-carrier-protein] pantetheinephosphotransferase, EC 2.7.8.-, 2.7.8.7
   CoA + apo-ACP -> Adenosine 3-5-bisphosphate + ACP  (cytosol)

Genes: MDA3821355.1, MDA3821848.1, MDA3821927.1, MDA3821836.1, MDA3822024.1, MDA3824013.1

Subsystem: Pantothenate and CoA biosynthesis